One subsystem of bin26.mdl (vicru93/Community-scale-metabolic-modelling-in-AD), a genome-scale metabolic model of an organism or community that the file does not name: 42 reactions and 50 genes.
The model file names no subsystems; reactions are grouped by the subsystem or pathway that their identifiers have in BiGG, VMH, KEGG or MetaCyc, so a group may be only a fragment of its pathway.

reaction | equation | compartment | EC | gene rule | PMID
ATP:CMP phosphotransferase | ATP + CMP + H+ <-> ADP + CDP | cytosol | 2.7.4.25, 2.7.4.14 | bin26.fa_assembly.RAST.CDS.718_mRNA and bin26.fa_assembly.RAST.CDS.718 | -
ATP:CDP phosphotransferase | ATP + CDP <-> ADP + CTP | cytosol | 2.7.4.6 | bin26.fa_assembly.RAST.CDS.2458 and bin26.fa_assembly.RAST.CDS.2458_mRNA | -
2'-Deoxyuridine 5'-triphosphate:oxydized-thioredoxin 2'-oxidoreductase | CTP + trdrd -> H2O + dCTP + trdox | cytosol | 1.17.4.2 | bin26.fa_assembly.RAST.CDS.1170 and bin26.fa_assembly.RAST.CDS.183_mRNA and bin26.fa_assembly.RAST.CDS.1170_mRNA and bin26.fa_assembly.RAST.CDS.183 | -
ATP:dCDP phosphotransferase | ATP + dCDP <-> ADP + dCTP | cytosol | 2.7.4.6 | bin26.fa_assembly.RAST.CDS.2458 and bin26.fa_assembly.RAST.CDS.2458_mRNA | -
dCTP:cytidine 5'-phosphotransferase | dCTP + Cytidine <-> CMP + H+ + dCDP | cytosol | 2.7.1.48 | bin26.fa_assembly.RAST.CDS.318_mRNA and bin26.fa_assembly.RAST.CDS.318 | -
ATP:dCMP phosphotransferase | ATP + H+ + dCMP <-> ADP + dCDP | cytosol | 2.7.4.25, 2.7.4.14 | bin26.fa_assembly.RAST.CDS.718_mRNA and bin26.fa_assembly.RAST.CDS.718 | -
dCTP:uridine 5'-phosphotransferase | Uridine + dCTP <-> H+ + UMP + dCDP | cytosol | 2.7.1.48 | bin26.fa_assembly.RAST.CDS.318_mRNA and bin26.fa_assembly.RAST.CDS.318 | -
dATP:uridine 5'-phosphotransferase | dATP + Uridine <-> H+ + UMP + dADP | cytosol | 2.7.1.48 | bin26.fa_assembly.RAST.CDS.318_mRNA and bin26.fa_assembly.RAST.CDS.318 | -
Uridine 5'-monophosphate phosphohydrolase | H2O + UMP -> Phosphate + Uridine | cytosol | 3.1.3.5 | (bin26.fa_assembly.RAST.CDS.321 and bin26.fa_assembly.RAST.CDS.321_mRNA) or (bin26.fa_assembly.RAST.CDS.390_mRNA and bin26.fa_assembly.RAST.CDS.390) | -
dTTP:uridine 5'-phosphotransferase | Uridine + TTP -> H+ + UMP + dTDP | cytosol | 2.7.1.48 | bin26.fa_assembly.RAST.CDS.318_mRNA and bin26.fa_assembly.RAST.CDS.318 | -
dGTP:uridine 5'-phosphotransferase | dGTP + Uridine <-> H+ + UMP + dGDP | cytosol | 2.7.1.48 | bin26.fa_assembly.RAST.CDS.318_mRNA and bin26.fa_assembly.RAST.CDS.318 | -
ATP:UMP phosphotransferase | ATP + H+ + UMP <-> ADP + UDP | cytosol | 2.7.4.14, 2.7.4.4, 2.7.4.22 | bin26.fa_assembly.RAST.CDS.483 | -
dUTP:uridine 5'-phosphotransferase | Uridine + dUTP <-> H+ + UMP + dUDP | cytosol | 2.7.1.48 | bin26.fa_assembly.RAST.CDS.318_mRNA and bin26.fa_assembly.RAST.CDS.318 | -
dUTP:cytidine 5'-phosphotransferase | dUTP + Cytidine <-> CMP + H+ + dUDP | cytosol | 2.7.1.48 | bin26.fa_assembly.RAST.CDS.318_mRNA and bin26.fa_assembly.RAST.CDS.318 | -
ATP:dUDP phosphotransferase | ATP + dUDP <-> ADP + dUTP | cytosol | 2.7.4.6 | bin26.fa_assembly.RAST.CDS.2458 and bin26.fa_assembly.RAST.CDS.2458_mRNA | -
ATP:dUMP phosphotransferase | ATP + H+ + dUMP <-> ADP + dUDP | cytosol | 2.7.4.4, 2.7.4.9 | bin26.fa_assembly.RAST.CDS.1192 and bin26.fa_assembly.RAST.CDS.1192_mRNA | -
dGTP:cytidine 5'-phosphotransferase | dGTP + Cytidine <-> CMP + H+ + dGDP | cytosol | 2.7.1.48 | bin26.fa_assembly.RAST.CDS.318_mRNA and bin26.fa_assembly.RAST.CDS.318 | -
ATP:dTDP phosphotransferase | ATP + dTDP <-> ADP + TTP | cytosol | 2.7.4.6 | bin26.fa_assembly.RAST.CDS.2458 and bin26.fa_assembly.RAST.CDS.2458_mRNA | -
dTTP:cytidine 5'-phosphotransferase | TTP + Cytidine -> CMP + H+ + dTDP | cytosol | 2.7.1.48 | bin26.fa_assembly.RAST.CDS.318_mRNA and bin26.fa_assembly.RAST.CDS.318 | -
ATP:dTMP phosphotransferase | ATP + H+ + dTMP <-> ADP + dTDP | cytosol | 2.7.4.9, 2.7.4.12, 2.7.4.13 | bin26.fa_assembly.RAST.CDS.1192 and bin26.fa_assembly.RAST.CDS.1192_mRNA | -
UTP:uridine 5'-phosphotransferase | UTP + Uridine -> UDP + H+ + UMP | cytosol | 2.7.1.48 | bin26.fa_assembly.RAST.CDS.318_mRNA and bin26.fa_assembly.RAST.CDS.318 | -
dATP:cytidine 5'-phosphotransferase | dATP + Cytidine <-> CMP + H+ + dADP | cytosol | 2.7.1.48 | bin26.fa_assembly.RAST.CDS.318_mRNA and bin26.fa_assembly.RAST.CDS.318 | -
dCTP aminohydrolase | H2O + H+ + dCTP -> NH3 + dUTP | cytosol | 3.5.4.13 | bin26.fa_assembly.RAST.CDS.1683 and bin26.fa_assembly.RAST.CDS.1683_mRNA | -
dCTP aminohydrolase (dUMP-forming) | 2 H2O + dCTP -> PPi + NH3 + H+ + dUMP | cytosol | 3.5.4.30 | bin26.fa_assembly.RAST.CDS.593 | -
2'-Deoxyuridine 5'-monophosphate phosphohydrolase | H2O + dUMP -> Phosphate + Deoxyuridine | cytosol | 3.1.3.5 | (bin26.fa_assembly.RAST.CDS.321 and bin26.fa_assembly.RAST.CDS.321_mRNA) or (bin26.fa_assembly.RAST.CDS.390_mRNA and bin26.fa_assembly.RAST.CDS.390) | -
5,10-Methylenetetrahydrofolate:dUMP C-methyltransferase | 5-10-Methylenetetrahydrofolate + dUMP -> dTMP + Dihydrofolate | cytosol | 2.1.1.45 | bin26.fa_assembly.RAST.CDS.1059 and bin26.fa_assembly.RAST.CDS.1666_mRNA and bin26.fa_assembly.RAST.CDS.1666 and bin26.fa_assembly.RAST.CDS.1059_mRNA | -
Thymidylate 5'-phosphohydrolase | H2O + dTMP -> Phosphate + Thymidine | cytosol | 3.1.3.35, 3.1.3.5 | (bin26.fa_assembly.RAST.CDS.321 and bin26.fa_assembly.RAST.CDS.321_mRNA) or (bin26.fa_assembly.RAST.CDS.390_mRNA and bin26.fa_assembly.RAST.CDS.390) | -
NADPH:oxidized-thioredoxin oxidoreductase | NADPH + H+ + trdox <-> NADP + trdrd | cytosol | 1.6.4.5, 1.8.1.9 | bin26.fa_assembly.RAST.CDS.2004_mRNA and bin26.fa_assembly.RAST.CDS.2004 | -
2'-Deoxyuridine 5'-triphosphate:oxydized-thioredoxin 2'-oxidoreductase | UTP + trdrd -> H2O + dUTP + trdox | cytosol | 1.17.4.2 | bin26.fa_assembly.RAST.CDS.1170 and bin26.fa_assembly.RAST.CDS.183_mRNA and bin26.fa_assembly.RAST.CDS.1170_mRNA and bin26.fa_assembly.RAST.CDS.183 | -
CTP aminohydrolase | H2O + CTP + H+ -> NH3 + UTP | cytosol | 3.5.4.13 | bin26.fa_assembly.RAST.CDS.1683 and bin26.fa_assembly.RAST.CDS.1683_mRNA | -
UTP:L-glutamine amido-ligase (ADP-forming) | H2O + ATP + L-Glutamine + UTP -> ADP + Phosphate + L-Glutamate + CTP + 2 H+ | cytosol | 6.3.4.2 | bin26.fa_assembly.RAST.CDS.2132 and bin26.fa_assembly.RAST.CDS.2132_mRNA | -
UTP:ammonia ligase(ADP-forming) | ATP + NH3 + UTP -> ADP + Phosphate + CTP + 2 H+ | cytosol | 6.3.4.2 | bin26.fa_assembly.RAST.CDS.2132 and bin26.fa_assembly.RAST.CDS.2132_mRNA | -
ATP:UDP phosphotransferase | ATP + UDP <-> ADP + UTP | cytosol | 2.7.4.6 | bin26.fa_assembly.RAST.CDS.2458 and bin26.fa_assembly.RAST.CDS.2458_mRNA | -
ATP:2'-deoxy-5-hydroxymethylcytidine-5'-diphosphate phosphotransferase | ATP + 2'-Deoxy-5-hydroxymethylcytidine-5'-diphosphate -> ADP + 2'-Deoxy-5-hydroxymethylcytidine-5'-triphosphate | cytosol | 2.7.4.6 | bin26.fa_assembly.RAST.CDS.2458 and bin26.fa_assembly.RAST.CDS.2458_mRNA | -
2'-Deoxycytidine 5'-monophosphate phosphohydrolase | H2O + dCMP -> Phosphate + Deoxycytidine | cytosol | 3.1.3.5, 3.1.3.- | (bin26.fa_assembly.RAST.CDS.321 and bin26.fa_assembly.RAST.CDS.321_mRNA) or (bin26.fa_assembly.RAST.CDS.390_mRNA and bin26.fa_assembly.RAST.CDS.390) | -
(S)-Dihydroorotate amidohydrolase | H2O + S-Dihydroorotate <-> H+ + N-Carbamoyl-L-aspartate | cytosol | 3.5.2.3 | bin26.fa_assembly.RAST.CDS.763_mRNA and bin26.fa_assembly.RAST.CDS.763 | -
Cytidine-5'-monophosphate phosphohydrolase | H2O + CMP -> Phosphate + Cytidine | cytosol | 3.1.3.91, 3.1.3.5 | (bin26.fa_assembly.RAST.CDS.321 and bin26.fa_assembly.RAST.CDS.321_mRNA) or (bin26.fa_assembly.RAST.CDS.390_mRNA and bin26.fa_assembly.RAST.CDS.390) | -
hydrogen-carbonate:L-glutamine amido-ligase (ADP-forming, carbamate-phosphorylating) | H2O + 2 ATP + L-Glutamine + H2CO3 -> 2 ADP + Phosphate + L-Glutamate + 2 H+ + Carbamoylphosphate | cytosol | 6.3.5.5 | bin26.fa_assembly.RAST.CDS.362 and bin26.fa_assembly.RAST.CDS.361 and bin26.fa_assembly.RAST.CDS.361_mRNA and bin26.fa_assembly.RAST.CDS.2534 and bin26.fa_assembly.RAST.CDS.362_mRNA and bin26.fa_assembly.RAST.CDS.2534_mRNA | -
Carbamoyl-phosphate:L-aspartate carbamoyltransferase | L-Aspartate + Carbamoylphosphate -> Phosphate + H+ + N-Carbamoyl-L-aspartate | cytosol | 2.1.3.2 | (bin26.fa_assembly.RAST.CDS.1301 and bin26.fa_assembly.RAST.CDS.1301_mRNA) or (bin26.fa_assembly.RAST.CDS.1302_mRNA and bin26.fa_assembly.RAST.CDS.1302) | -
(S)-dihydroorotate:NAD+ oxidoreductase | NAD + S-Dihydroorotate <-> NADH + H+ + Orotate | cytosol | 1.3.1.14, 1.3.3.2 | (bin26.fa_assembly.RAST.CDS.2419 and bin26.fa_assembly.RAST.CDS.2419_mRNA) or (bin26.fa_assembly.RAST.CDS.2418 and bin26.fa_assembly.RAST.CDS.2418_mRNA) | -
Orotidine-5'-phosphate:diphosphate phospho-alpha-D-ribosyl-transferase | PRPP + Orotate -> PPi + H+ + Orotidylic acid | cytosol | 2.4.2.10 | bin26.fa_assembly.RAST.CDS.2322 and bin26.fa_assembly.RAST.CDS.1643_mRNA and bin26.fa_assembly.RAST.CDS.2322_mRNA and bin26.fa_assembly.RAST.CDS.1643 | -
orotidine-5'-phosphate carboxy-lyase (UMP-forming) | H+ + Orotidylic acid -> CO2 + UMP | cytosol | 4.1.1.23 | bin26.fa_assembly.RAST.CDS.1171_mRNA and bin26.fa_assembly.RAST.CDS.1171 | -

Genes: bin26.fa_assembly.RAST.CDS.718_mRNA, bin26.fa_assembly.RAST.CDS.718, bin26.fa_assembly.RAST.CDS.2458, bin26.fa_assembly.RAST.CDS.2458_mRNA, bin26.fa_assembly.RAST.CDS.318_mRNA, bin26.fa_assembly.RAST.CDS.318, bin26.fa_assembly.RAST.CDS.321, bin26.fa_assembly.RAST.CDS.321_mRNA, bin26.fa_assembly.RAST.CDS.390_mRNA, bin26.fa_assembly.RAST.CDS.390, bin26.fa_assembly.RAST.CDS.1170, bin26.fa_assembly.RAST.CDS.183_mRNA, bin26.fa_assembly.RAST.CDS.1170_mRNA, bin26.fa_assembly.RAST.CDS.183, bin26.fa_assembly.RAST.CDS.1171_mRNA, bin26.fa_assembly.RAST.CDS.1171, bin26.fa_assembly.RAST.CDS.2322, bin26.fa_assembly.RAST.CDS.1643_mRNA, bin26.fa_assembly.RAST.CDS.2322_mRNA, bin26.fa_assembly.RAST.CDS.1643, bin26.fa_assembly.RAST.CDS.763_mRNA, bin26.fa_assembly.RAST.CDS.763, bin26.fa_assembly.RAST.CDS.2132, bin26.fa_assembly.RAST.CDS.2132_mRNA, bin26.fa_assembly.RAST.CDS.1301, bin26.fa_assembly.RAST.CDS.1301_mRNA, bin26.fa_assembly.RAST.CDS.1302_mRNA, bin26.fa_assembly.RAST.CDS.1302, bin26.fa_assembly.RAST.CDS.1683, bin26.fa_assembly.RAST.CDS.1683_mRNA, bin26.fa_assembly.RAST.CDS.362, bin26.fa_assembly.RAST.CDS.361, bin26.fa_assembly.RAST.CDS.361_mRNA, bin26.fa_assembly.RAST.CDS.2534, bin26.fa_assembly.RAST.CDS.362_mRNA, bin26.fa_assembly.RAST.CDS.2534_mRNA, bin26.fa_assembly.RAST.CDS.593, bin26.fa_assembly.RAST.CDS.2419, bin26.fa_assembly.RAST.CDS.2419_mRNA, bin26.fa_assembly.RAST.CDS.2418, bin26.fa_assembly.RAST.CDS.2418_mRNA, bin26.fa_assembly.RAST.CDS.1192, bin26.fa_assembly.RAST.CDS.1192_mRNA, bin26.fa_assembly.RAST.CDS.483, bin26.fa_assembly.RAST.CDS.2004_mRNA, bin26.fa_assembly.RAST.CDS.2004, bin26.fa_assembly.RAST.CDS.1059, bin26.fa_assembly.RAST.CDS.1666_mRNA, bin26.fa_assembly.RAST.CDS.1666, bin26.fa_assembly.RAST.CDS.1059_mRNA

Subsystem: Pyrimidine metabolism